Riboflavin metabolism in Desulfovibrio piger
Subsystem of 901.0 (lanl/friendlyNets), a genome-scale metabolic model of Desulfovibrio piger. It holds 10 reactions and 6 genes.
The model file names no subsystems; reactions are grouped by the subsystem or pathway that their identifiers have in BiGG, VMH, KEGG or MetaCyc, so a group may be only a fragment of its pathway.

1. D-ribulose 5-phosphate formate-lyase (L-3,4-dihydroxybutan-2-one 4-phosphate-forming) (rxn05040_c0), EC 4.1.99.12
   D-Ribulose5-phosphate → Formate + 3-4-dihydroxy-2-butanone4-phosphate + H+  (cytosol)
   Genes: SFV74096.1 or SFV73726.1

2. 5-amino-6-(D-ribitylamino)uracil butanedionetransferase (rxn03080_c0), EC 2.5.1.78
   4--1-D-Ribitylamino-5-aminouracil + 3-4-dihydroxy-2-butanone4-phosphate → 6-7-Dimethyl-8--1-D-ribityllumazine + 2 H2O + Phosphate + H+  (cytosol)
   Genes: SFV72940.1

3. 6,7-Dimethyl-8-(1-D-ribityl)lumazine:6,7-dimethyl-8-(1-D-ribityl)lumazine 2,3-butanediyltransferase (rxn00048_c0), EC 2.5.1.9
   H+ + 2 6-7-Dimethyl-8--1-D-ribityllumazine → Riboflavin + 4--1-D-Ribitylamino-5-aminouracil  (cytosol)
   Genes: SFV72939.1

4. ATP:riboflavin 5'-phosphotransferase (rxn00392_c0), EC 2.7.1.26
   Riboflavin + ATP → FMN + ADP + H+  (cytosol)
   Genes: SFV74022.1

5. ATP:FMN adenylyltransferase (rxn00122_c0), EC 2.7.7.2
   ATP + FMN → PPi + FAD  (cytosol)
   Genes: SFV74022.1

6. GTP 7,8-8,9-dihydrolase (diphosphate-forming) (rxn00300_c0), EC 3.5.4.25
   3 H2O + GTP → 2,5-Diamino-6-(5'-phosphoribosylamino)-4-pyrimidineone + PPi + Formate + 3 H+  (cytosol)
   Genes: SFV74096.1

7. 2,5-Diamino-6-hydroxy-4-(5-phosphoribosylamino)-pyrimidine 2-aminohydrolase (rxn02475_c0), EC 3.5.4.26
   H2O + H+ + 2,5-Diamino-6-(5'-phosphoribosylamino)-4-pyrimidineone → 5-Amino-6--5-phosphoribosylaminouracil + NH3  (cytosol)
   Genes: SFV72938.1

8. 5-amino-6-(5-phosphoribitylamino)uracil:NADP+ 1'-oxidoreductase (rxn02474_c0), EC 1.1.1.193
   5-Amino-6--5-phosphoribitylaminouracil + NADP ⇌ NADPH + H+ + 5-Amino-6--5-phosphoribosylaminouracil  (cytosol)
   Genes: SFV72938.1

9. 2,5-diamino-6-(5-phospho-D-ribitylamino)pyrimidin-4(3H)-one:NAD+ 1'-oxidoreductase (rxn10504_c0), EC 1.1.1.302
   NADH + H+ + 2,5-Diamino-6-(5'-phosphoribosylamino)-4-pyrimidineone → NAD + 2,5-diamino-6-ribitylamino-4(3H)-pyrimidinone 5'-phosphate  (cytosol)

10. 2,5-diamino-6-ribitylamino-4(3H)-pyrimidinone 5'-phosphate deaminase (rxn10506_c0), EC 3.5.4.-
   2,5-diamino-6-ribitylamino-4(3H)-pyrimidinone 5'-phosphate + H2O + H+ → NH3 + 5-Amino-6--5-phosphoribitylaminouracil  (cytosol)
   Genes: SFV72938.1